One subsystem of B_fragilis_HM_714 (behzadk/ParaGEM), a genome-scale metabolic model of an organism or community that the file does not name: 3 reactions and 1 gene.
The model file names no subsystems; reactions are grouped by the subsystem or pathway that their identifiers have in BiGG, VMH, KEGG or MetaCyc, so a group may be only a fragment of its pathway.

reaction | equation | compartment | EC | gene rule | PMID
D Fructose 1 phosphate D glyceraldehyde 3 phosphate lyase | D-Fructose 1-phosphate <=> Dihydroxyacetone phosphate + D-Glyceraldehyde | cytosol | 4.1.2.13 | - | -
Mannose 1 phosphate guanylyltransferase | GTP + H+ + D-Mannose 1-phosphate => GDP-D-mannose + Diphosphate | cytosol | 2.7.7.13 | EIZ00330_1 | -
D sorbitol dehydrogenase  D fructose producing | Nicotinamide adenine dinucleotide + D-Sorbitol => D-Fructose + H+ + Nicotinamide adenine dinucleotide - reduced | cytosol | 1.1.1.15 | - | -

Subsystem: Fructose and mannose metabolism